C_acetobutylicum (DriesClose/Validation-PaRMMoSaHN): UDP-alpha-D-galactose biosynthesis
Organism: an organism or community that the file does not name
3 reactions and 5 genes.

1. UDPglucose 4-epimerase, EC 5.1.3.2
   UDP-glucose <-> UDP-galactose  (cytosol)
   Genes: BCPNCO_07455 or BCPNCO_11925 or BCPNCO_15130

2. UDP-N-acetyl-D-glucosamine 4-epimerase, EC 5.1.3.2
   UDP-N-acetylglucosamine <-> UDP-N-acetyl-D-galactosamine  (cytosol)
   Genes: BCPNCO_03910 or BCPNCO_07455 or BCPNCO_11115 or BCPNCO_11925 or BCPNCO_15130

3. dTDPglucose 4-epimerase, EC 5.1.3.2
   dTDPglucose <-> dTDP-galactose  (cytosol)
   Genes: BCPNCO_07455 or BCPNCO_11925 or BCPNCO_15130

Genes: BCPNCO_07455, BCPNCO_11925, BCPNCO_15130, BCPNCO_03910, BCPNCO_11115